# Cardiolipin Biosynthesis CL(i-13:0/18:0/a-21:0/25:0) (SMP0320475)

Organism: Mus musculus
Category: Metabolite Pathway / Metabolic

## Summary
Cardiolipin (CL) is an important component of the inner mitochondrial membrane where it constitutes about 20% of the total lipid composition. It is essential for the optimal function of numerous enzymes that are involved in mitochondrial energy metabolism (Wikipedia). Cardiolipin biosynthesis occurs mainly in the mitochondria, but there also exists an alternative synthesis route for CDP-diacylglycerol that takes place in the endoplasmic reticulum. This second route may supplement this pathway. All membrane-localized enzymes are coloured dark green in the image. First, dihydroxyacetone phosphate (or glycerone phosphate) from glycolysis is used by the cytosolic enzyme glycerol-3-phosphate dehydrogenase [NAD(+)] to synthesize sn-glycerol 3-phosphate. Second, the mitochondrial outer membrane enzyme glycerol-3-phosphate acyltransferase esterifies an acyl-group to the sn-1 position of sn-glycerol 3-phosphate to form 1-acyl-sn-glycerol 3-phosphate (lysophosphatidic acid or LPA). Third, the enzyme 1-acyl-sn-glycerol-3-phosphate acyltransferase converts LPA into phosphatidic acid (PA or 1,2-diacyl-sn-glycerol 3-phosphate) by esterifying an acyl-group to the sn-2 position of the glycerol backbone. PA is then transferred to the inner mitochondrial membrane to continue cardiolipin synthesis. Fourth, magnesium-dependent phosphatidate cytidylyltransferase catalyzes the conversion of PA into CDP-diacylglycerol. Fifth, CDP-diacylglycerol--glycerol-3-phosphate 3-phosphatidyltransferase synthesizes phosphatidylglycerophosphate (PGP). Sixth, phosphatidylglycerophosphatase and protein-tyrosine phosphatase dephosphorylates PGP to form phosphatidylglycerol (PG). Last, cardiolipin synthase catalyzes the synthesis of cardiolipin by transferring a phosphatidyl group from a second CDP-diacylglycerol to PG. It requires a divalent metal cation cofactor.

## Reactions among these elements
1. Dihydroxyacetone phosphate + NADH => Glycerol 3-phosphate + NAD; catalyst: Glycerol-3-phosphate dehydrogenase [NAD(+)], cytoplasmic (Gpd1)
2. Isotridecanoyl-CoA + Glycerol 3-phosphate => Coenzyme A + LysoPA(i-13:0/0:0); catalyst: Glycerol-3-phosphate acyltransferase

## Proteins
Glycerol-3-phosphate dehydrogenase [NAD(+)], cytoplasmic (Gpd1, P13707); Glycerol-3-phosphate dehydrogenase [NAD(+)], cytoplasmic (Gpd1, Q5DTS5); 1-Acyl-sn-glycerol-3-phosphate acyltransferase epsilon (Agpat5, Q9D1E8); 1-acyl-sn-glycerol-3-phosphate acyltransferase epsilon (Agpat5, Q8CGN6); Phosphatidate cytidylyltransferase 2 (Cds2, Q99L43); Phosphatidate cytidylyltransferase 2 (Cds2, Q6NSU1); CDP-diacylglycerol--glycerol-3-phosphate 3-phosphatidyltransferase, mitochondrial (Pgs1, Q8BHF7); CDP-diacylglycerol--glycerol-3-phosphate 3-phosphatidyltransferase, mitochondrial (Pgs1, Q8R4R7); Phosphatidylglycerophosphatase and protein-tyrosine phosphatase 1 (Ptpmt1, Q66GT5); Phosphatidylglycerophosphatase and protein-tyrosine phosphatase 1 (Ptpmt1, Q9D622); Glycerol-3-phosphate acyltransferase; Cardiolipin synthase

## Genes in the diagram
Gpam, Crls1

## Metabolites
Coenzyme A; Cytidine monophosphate; Cytidine triphosphate; Dihydroxyacetone phosphate; Glycerol 3-phosphate; Hydrogen Ion; Isotridecanoyl-CoA; LysoPA(i-13:0/0:0); NAD; NADH; PG(16:0/16:0); Phosphate; Pyrophosphate; Stearoyl-CoA; Water

## References
PMID 3027100, PMID 3755721, PMID 3015943, PMID 1721057, PMID 16682971, PMID 16141072